A KEGG organism pathway
Organism: Nocardia sp. CS682 (Prokaryotes > Bacteria > Actinomycetota > Nocardia)
Derived from the reference map by orthology, which does not show that the pathway is active here.

## Reaction sequence 1
1. Acetyl-[acyl-carrier protein] + Malonyl-[acyl-carrier protein] => Acetoacetyl-[acp]. Acetyl-[acyl-carrier protein] + Malonyl-[acyl-carrier protein] <=> Acetoacetyl-[acp] + CO2 + Acyl-carrier protein (R04355, EC 2.3.1.179, 2.3.1.-). Catalysed by 3-oxoacyl-[acyl-carrier-protein] synthase II: DMB37_02565, DMB37_02570, DMB37_02580, DMB37_02605, DMB37_33215; fatty acid synthase, bacteria type: DMB37_28650.
2. Acetoacetyl-[acp] => (3R)-3-Hydroxybutanoyl-[acyl-carrier protein]. (3R)-3-Hydroxybutanoyl-[acyl-carrier protein] + NADP+ <=> Acetoacetyl-[acp] + NADPH + H+ (R04533, EC 1.1.1.100, 2.3.1.-). Catalysed by 3-oxoacyl-[acyl-carrier protein] reductase: DMB37_00840, DMB37_00845, DMB37_01240, DMB37_02400, DMB37_02630, DMB37_04745, DMB37_05245, DMB37_08425, DMB37_09005, DMB37_16020, DMB37_19640, DMB37_22805, DMB37_27995, DMB37_34290, DMB37_34450; fatty acid synthase, bacteria type: DMB37_28650.
3. (3R)-3-Hydroxybutanoyl-[acyl-carrier protein] => But-2-enoyl-[acyl-carrier protein]. (3R)-3-Hydroxybutanoyl-[acyl-carrier protein] <=> But-2-enoyl-[acyl-carrier protein] + H2O (R04428, EC 4.2.1.59, 2.3.1.-). Catalysed by 3-hydroxyacyl-[acyl-carrier-protein] dehydratase: DMB37_02575, DMB37_02600; fatty acid synthase, bacteria type: DMB37_28650.
4. But-2-enoyl-[acyl-carrier protein] => Butyryl-[acp]. Butyryl-[acp] + NAD+ <=> But-2-enoyl-[acyl-carrier protein] + NADH + H+ (R04429, EC 2.3.1.-). Catalysed by fatty acid synthase, bacteria type: DMB37_28650. Alternatively: Butyryl-[acp] + NADP+ <=> But-2-enoyl-[acyl-carrier protein] + NADPH + H+ (R04430, EC 1.3.1.104). Catalysed by enoyl-[acyl-carrier protein] reductase III: DMB37_02610.
5. Butyryl-[acp] + Malonyl-[acyl-carrier protein] => 3-Oxohexanoyl-[acp]. Butyryl-[acp] + Malonyl-[acyl-carrier protein] <=> 3-Oxohexanoyl-[acp] + CO2 + Acyl-carrier protein (R04952, EC 2.3.1.179, 2.3.1.-). Catalysed by 3-oxoacyl-[acyl-carrier-protein] synthase II: DMB37_02565, DMB37_02570, DMB37_02580, DMB37_02605, DMB37_33215; fatty acid synthase, bacteria type: DMB37_28650.
6. 3-Oxohexanoyl-[acp] => (3R)-3-Hydroxyhexanoyl-[acyl-carrier protein]. (3R)-3-Hydroxyhexanoyl-[acyl-carrier protein] + NADP+ <=> 3-Oxohexanoyl-[acp] + NADPH + H+ (R04953, EC 1.1.1.100, 2.3.1.-). Catalysed by 3-oxoacyl-[acyl-carrier protein] reductase: DMB37_00840, DMB37_00845, DMB37_01240, DMB37_02400, DMB37_02630, DMB37_04745, DMB37_05245, DMB37_08425, DMB37_09005, DMB37_16020, DMB37_19640, DMB37_22805, DMB37_27995, DMB37_34290, DMB37_34450; fatty acid synthase, bacteria type: DMB37_28650.
7. (3R)-3-Hydroxyhexanoyl-[acyl-carrier protein] => trans-Hex-2-enoyl-[acp]. (3R)-3-Hydroxyhexanoyl-[acyl-carrier protein] <=> trans-Hex-2-enoyl-[acp] + H2O (R04954, EC 4.2.1.59, 2.3.1.-). Catalysed by 3-hydroxyacyl-[acyl-carrier-protein] dehydratase: DMB37_02575, DMB37_02600; fatty acid synthase, bacteria type: DMB37_28650.
8. trans-Hex-2-enoyl-[acp] => Hexanoyl-[acp]. Hexanoyl-[acp] + NAD+ <=> trans-Hex-2-enoyl-[acp] + NADH + H+ (R04955, EC 2.3.1.-). Catalysed by fatty acid synthase, bacteria type: DMB37_28650. Alternatively: Hexanoyl-[acp] + NADP+ <=> trans-Hex-2-enoyl-[acp] + NADPH + H+ (R04956, EC 1.3.1.104). Catalysed by enoyl-[acyl-carrier protein] reductase III: DMB37_02610.
9. Hexanoyl-[acp] + Malonyl-[acyl-carrier protein] => 3-Oxooctanoyl-[acp]. Hexanoyl-[acp] + Malonyl-[acyl-carrier protein] <=> 3-Oxooctanoyl-[acp] + CO2 + Acyl-carrier protein (R04957, EC 2.3.1.179, 2.3.1.-). Catalysed by 3-oxoacyl-[acyl-carrier-protein] synthase II: DMB37_02565, DMB37_02570, DMB37_02580, DMB37_02605, DMB37_33215; fatty acid synthase, bacteria type: DMB37_28650.
10. 3-Oxooctanoyl-[acp] => (3R)-3-Hydroxyoctanoyl-[acyl-carrier protein]. (3R)-3-Hydroxyoctanoyl-[acyl-carrier protein] + NADP+ <=> 3-Oxooctanoyl-[acp] + NADPH + H+ (R04536, EC 1.1.1.100, 2.3.1.-). Catalysed by 3-oxoacyl-[acyl-carrier protein] reductase: DMB37_00840, DMB37_00845, DMB37_01240, DMB37_02400, DMB37_02630, DMB37_04745, DMB37_05245, DMB37_08425, DMB37_09005, DMB37_16020, DMB37_19640, DMB37_22805, DMB37_27995, DMB37_34290, DMB37_34450; fatty acid synthase, bacteria type: DMB37_28650.
11. (3R)-3-Hydroxyoctanoyl-[acyl-carrier protein] => trans-Oct-2-enoyl-[acp]. (3R)-3-Hydroxyoctanoyl-[acyl-carrier protein] <=> trans-Oct-2-enoyl-[acp] + H2O (R04537, EC 4.2.1.59, 2.3.1.-). Catalysed by 3-hydroxyacyl-[acyl-carrier-protein] dehydratase: DMB37_02575, DMB37_02600; fatty acid synthase, bacteria type: DMB37_28650.
12. trans-Oct-2-enoyl-[acp] => Octanoyl-[acp]. Octanoyl-[acp] + NAD+ <=> trans-Oct-2-enoyl-[acp] + NADH + H+ (R04958, EC 2.3.1.-). Catalysed by fatty acid synthase, bacteria type: DMB37_28650. Alternatively: Octanoyl-[acp] + NADP+ <=> trans-Oct-2-enoyl-[acp] + NADPH + H+ (R04959, EC 1.3.1.104). Catalysed by enoyl-[acyl-carrier protein] reductase III: DMB37_02610.
13. Octanoyl-[acp] + Malonyl-[acyl-carrier protein] => 3-Oxodecanoyl-[acp]. Octanoyl-[acp] + Malonyl-[acyl-carrier protein] <=> 3-Oxodecanoyl-[acp] + CO2 + Acyl-carrier protein (R04960, EC 2.3.1.179, 2.3.1.-). Catalysed by 3-oxoacyl-[acyl-carrier-protein] synthase II: DMB37_02565, DMB37_02570, DMB37_02580, DMB37_02605, DMB37_33215; fatty acid synthase, bacteria type: DMB37_28650.
14. 3-Oxodecanoyl-[acp] => (3R)-3-Hydroxydecanoyl-[acyl-carrier protein]. (3R)-3-Hydroxydecanoyl-[acyl-carrier protein] + NADP+ <=> 3-Oxodecanoyl-[acp] + NADPH (R04534, EC 1.1.1.100, 2.3.1.-). Catalysed by 3-oxoacyl-[acyl-carrier protein] reductase: DMB37_00840, DMB37_00845, DMB37_01240, DMB37_02400, DMB37_02630, DMB37_04745, DMB37_05245, DMB37_08425, DMB37_09005, DMB37_16020, DMB37_19640, DMB37_22805, DMB37_27995, DMB37_34290, DMB37_34450; fatty acid synthase, bacteria type: DMB37_28650.
15. (3R)-3-Hydroxydecanoyl-[acyl-carrier protein] => trans-Dec-2-enoyl-[acp]. (3R)-3-Hydroxydecanoyl-[acyl-carrier protein] <=> trans-Dec-2-enoyl-[acp] + H2O (R04535, EC 4.2.1.59, 2.3.1.-). Catalysed by 3-hydroxyacyl-[acyl-carrier-protein] dehydratase: DMB37_02575, DMB37_02600; fatty acid synthase, bacteria type: DMB37_28650.
16. trans-Dec-2-enoyl-[acp] => Decanoyl-[acp]. Decanoyl-[acp] + NAD+ <=> trans-Dec-2-enoyl-[acp] + NADH + H+ (R04961, EC 2.3.1.-). Catalysed by fatty acid synthase, bacteria type: DMB37_28650. Alternatively: Decanoyl-[acp] + NADP+ <=> trans-Dec-2-enoyl-[acp] + NADPH + H+ (R04962, EC 1.3.1.104). Catalysed by enoyl-[acyl-carrier protein] reductase III: DMB37_02610.
17. Decanoyl-[acp] + Malonyl-[acyl-carrier protein] => 3-Oxododecanoyl-[acp]. Decanoyl-[acp] + Malonyl-[acyl-carrier protein] <=> 3-Oxododecanoyl-[acp] + CO2 + Acyl-carrier protein (R04963, EC 2.3.1.179, 2.3.1.-). Catalysed by 3-oxoacyl-[acyl-carrier-protein] synthase II: DMB37_02565, DMB37_02570, DMB37_02580, DMB37_02605, DMB37_33215; fatty acid synthase, bacteria type: DMB37_28650.
18. 3-Oxododecanoyl-[acp] => (3R)-3-Hydroxydodecanoyl-[acyl-carrier protein]. (3R)-3-Hydroxydodecanoyl-[acyl-carrier protein] + NADP+ <=> 3-Oxododecanoyl-[acp] + NADPH + H+ (R04964, EC 1.1.1.100, 2.3.1.-). Catalysed by 3-oxoacyl-[acyl-carrier protein] reductase: DMB37_00840, DMB37_00845, DMB37_01240, DMB37_02400, DMB37_02630, DMB37_04745, DMB37_05245, DMB37_08425, DMB37_09005, DMB37_16020, DMB37_19640, DMB37_22805, DMB37_27995, DMB37_34290, DMB37_34450; fatty acid synthase, bacteria type: DMB37_28650.
19. (3R)-3-Hydroxydodecanoyl-[acyl-carrier protein] => trans-Dodec-2-enoyl-[acp]. (3R)-3-Hydroxydodecanoyl-[acyl-carrier protein] <=> trans-Dodec-2-enoyl-[acp] + H2O (R04965, EC 4.2.1.59, 2.3.1.-). Catalysed by 3-hydroxyacyl-[acyl-carrier-protein] dehydratase: DMB37_02575, DMB37_02600; fatty acid synthase, bacteria type: DMB37_28650.
20. trans-Dodec-2-enoyl-[acp] => Dodecanoyl-[acyl-carrier protein]. Dodecanoyl-[acyl-carrier protein] + NAD+ <=> trans-Dodec-2-enoyl-[acp] + NADH + H+ (R04724, EC 2.3.1.-). Catalysed by fatty acid synthase, bacteria type: DMB37_28650. Alternatively: Dodecanoyl-[acyl-carrier protein] + NADP+ <=> trans-Dodec-2-enoyl-[acp] + NADPH + H+ (R04725, EC 1.3.1.104). Catalysed by enoyl-[acyl-carrier protein] reductase III: DMB37_02610.
21. Dodecanoyl-[acyl-carrier protein] + Malonyl-[acyl-carrier protein] => 3-Oxotetradecanoyl-[acp]. Dodecanoyl-[acyl-carrier protein] + Malonyl-[acyl-carrier protein] <=> 3-Oxotetradecanoyl-[acp] + CO2 + Acyl-carrier protein (R04726, EC 2.3.1.179, 2.3.1.-). Catalysed by 3-oxoacyl-[acyl-carrier-protein] synthase II: DMB37_02565, DMB37_02570, DMB37_02580, DMB37_02605, DMB37_33215; fatty acid synthase, bacteria type: DMB37_28650.
22. 3-Oxotetradecanoyl-[acp] => (3R)-3-Hydroxytetradecanoyl-[acyl-carrier protein]. (3R)-3-Hydroxytetradecanoyl-[acyl-carrier protein] + NADP+ <=> 3-Oxotetradecanoyl-[acp] + NADPH + H+ (R04566, EC 1.1.1.100, 2.3.1.-). Catalysed by 3-oxoacyl-[acyl-carrier protein] reductase: DMB37_00840, DMB37_00845, DMB37_01240, DMB37_02400, DMB37_02630, DMB37_04745, DMB37_05245, DMB37_08425, DMB37_09005, DMB37_16020, DMB37_19640, DMB37_22805, DMB37_27995, DMB37_34290, DMB37_34450; fatty acid synthase, bacteria type: DMB37_28650.
23. (3R)-3-Hydroxytetradecanoyl-[acyl-carrier protein] => trans-Tetradec-2-enoyl-[acp]. (3R)-3-Hydroxytetradecanoyl-[acyl-carrier protein] <=> trans-Tetradec-2-enoyl-[acp] + H2O (R04568, EC 4.2.1.59, 2.3.1.-). Catalysed by 3-hydroxyacyl-[acyl-carrier-protein] dehydratase: DMB37_02575, DMB37_02600; fatty acid synthase, bacteria type: DMB37_28650.
24. trans-Tetradec-2-enoyl-[acp] => Tetradecanoyl-[acp]. Tetradecanoyl-[acp] + NAD+ <=> trans-Tetradec-2-enoyl-[acp] + NADH + H+ (R04966, EC 2.3.1.-). Catalysed by fatty acid synthase, bacteria type: DMB37_28650. Alternatively: Tetradecanoyl-[acp] + NADP+ <=> trans-Tetradec-2-enoyl-[acp] + NADPH + H+ (R04967, EC 1.3.1.104). Catalysed by enoyl-[acyl-carrier protein] reductase III: DMB37_02610.
25. Tetradecanoyl-[acp] + Malonyl-[acyl-carrier protein] => 3-Oxohexadecanoyl-[acp]. Tetradecanoyl-[acp] + Malonyl-[acyl-carrier protein] <=> 3-Oxohexadecanoyl-[acp] + CO2 + Acyl-carrier protein (R04968, EC 2.3.1.179, 2.3.1.-). Catalysed by 3-oxoacyl-[acyl-carrier-protein] synthase II: DMB37_02565, DMB37_02570, DMB37_02580, DMB37_02605, DMB37_33215; fatty acid synthase, bacteria type: DMB37_28650.
26. 3-Oxohexadecanoyl-[acp] => (3R)-3-Hydroxypalmitoyl-[acyl-carrier protein]. (3R)-3-Hydroxypalmitoyl-[acyl-carrier protein] + NADP+ <=> 3-Oxohexadecanoyl-[acp] + NADPH + H+ (R04543, EC 1.1.1.100, 2.3.1.-). Catalysed by 3-oxoacyl-[acyl-carrier protein] reductase: DMB37_00840, DMB37_00845, DMB37_01240, DMB37_02400, DMB37_02630, DMB37_04745, DMB37_05245, DMB37_08425, DMB37_09005, DMB37_16020, DMB37_19640, DMB37_22805, DMB37_27995, DMB37_34290, DMB37_34450; fatty acid synthase, bacteria type: DMB37_28650.
27. (3R)-3-Hydroxypalmitoyl-[acyl-carrier protein] => trans-Hexadec-2-enoyl-[acp]. (3R)-3-Hydroxypalmitoyl-[acyl-carrier protein] <=> trans-Hexadec-2-enoyl-[acp] + H2O (R04544, EC 4.2.1.59, 2.3.1.-). Catalysed by 3-hydroxyacyl-[acyl-carrier-protein] dehydratase: DMB37_02575, DMB37_02600; fatty acid synthase, bacteria type: DMB37_28650.
28. trans-Hexadec-2-enoyl-[acp] => Hexadecanoyl-[acp]. Hexadecanoyl-[acp] + NAD+ <=> trans-Hexadec-2-enoyl-[acp] + NADH + H+ (R04969, EC 2.3.1.-). Catalysed by fatty acid synthase, bacteria type: DMB37_28650. Alternatively: Hexadecanoyl-[acp] + NADP+ <=> trans-Hexadec-2-enoyl-[acp] + NADPH + H+ (R04970, EC 1.3.1.104). Catalysed by enoyl-[acyl-carrier protein] reductase III: DMB37_02610.

## Reaction sequence 2 (genes listed for only part of it)
1. Palmitoyl-CoA => trans-Hexadec-2-enoyl-CoA. Palmitoyl-CoA + FAD <=> trans-Hexadec-2-enoyl-CoA + FADH2 (R01279, EC 1.3.3.6, 1.3.8.7, 1.3.8.8). Catalysed by acyl-CoA oxidase: DMB37_04660, DMB37_29020, DMB37_39470; acyl-CoA dehydrogenase: DMB37_02900, DMB37_09015, DMB37_09300, DMB37_12260, DMB37_12960, DMB37_18530, DMB37_18715, DMB37_21115, DMB37_23435, DMB37_35725, DMB37_38085, DMB37_39575, DMB37_40480; long-chain-acyl-CoA dehydrogenase: DMB37_08710, DMB37_24380.
2. trans-Hexadec-2-enoyl-CoA <=> (S)-3-Hydroxyhexadecanoyl-CoA. (S)-3-Hydroxyhexadecanoyl-CoA <=> trans-Hexadec-2-enoyl-CoA + H2O (R04738, EC 4.2.1.17). Catalysed by enoyl-CoA hydratase: DMB37_08250, DMB37_11080, DMB37_27015; 3-hydroxyacyl-CoA dehydrogenase / enoyl-CoA hydratase / 3-hydroxybutyryl-CoA epimerase: DMB37_22465.
3. (S)-3-Hydroxyhexadecanoyl-CoA <=> 3-Oxopalmitoyl-CoA. (S)-3-Hydroxyhexadecanoyl-CoA + NAD+ <=> 3-Oxopalmitoyl-CoA + NADH + H+ (R04737, EC 1.1.1.35). Catalysed by 3-hydroxyacyl-CoA dehydrogenase / enoyl-CoA hydratase / 3-hydroxybutyryl-CoA epimerase: DMB37_22465.
4. 3-Oxopalmitoyl-CoA <=> Tetradecanoyl-CoA + Acetyl-CoA. Tetradecanoyl-CoA + Acetyl-CoA <=> CoA + 3-Oxopalmitoyl-CoA (R03991, EC 2.3.1.16). Catalysed by acetyl-CoA acyltransferase: DMB37_23700, DMB37_23765, DMB37_11495, DMB37_13720, DMB37_20165, DMB37_24360, DMB37_26235.
5. Tetradecanoyl-CoA => trans-Tetradec-2-enoyl-CoA. Tetradecanoyl-CoA + FAD <=> trans-Tetradec-2-enoyl-CoA + FADH2 (R03990, EC 1.3.3.6, 1.3.8.7, 1.3.8.8). Catalysed by acyl-CoA oxidase: DMB37_04660, DMB37_29020, DMB37_39470; acyl-CoA dehydrogenase: DMB37_02900, DMB37_09015, DMB37_09300, DMB37_12260, DMB37_12960, DMB37_18530, DMB37_18715, DMB37_21115, DMB37_23435, DMB37_35725, DMB37_38085, DMB37_39575, DMB37_40480; long-chain-acyl-CoA dehydrogenase: DMB37_08710, DMB37_24380.
6. trans-Tetradec-2-enoyl-CoA <=> (S)-3-Hydroxytetradecanoyl-CoA. (S)-3-Hydroxytetradecanoyl-CoA <=> trans-Tetradec-2-enoyl-CoA + H2O (R04740, EC 4.2.1.17). Catalysed by enoyl-CoA hydratase: DMB37_08250, DMB37_11080, DMB37_27015; 3-hydroxyacyl-CoA dehydrogenase / enoyl-CoA hydratase / 3-hydroxybutyryl-CoA epimerase: DMB37_22465.
7. (S)-3-Hydroxytetradecanoyl-CoA <=> 3-Oxotetradecanoyl-CoA. (S)-3-Hydroxytetradecanoyl-CoA + NAD+ <=> 3-Oxotetradecanoyl-CoA + NADH (R04739, EC 1.1.1.35). Catalysed by 3-hydroxyacyl-CoA dehydrogenase / enoyl-CoA hydratase / 3-hydroxybutyryl-CoA epimerase: DMB37_22465.
8. 3-Oxotetradecanoyl-CoA <=> Lauroyl-CoA + Acetyl-CoA. Lauroyl-CoA + Acetyl-CoA <=> CoA + 3-Oxotetradecanoyl-CoA (R03858, EC 2.3.1.16). Catalysed by acetyl-CoA acyltransferase: DMB37_23700, DMB37_23765, DMB37_11495, DMB37_13720, DMB37_20165, DMB37_24360, DMB37_26235.
9. Lauroyl-CoA => 2-trans-Dodecenoyl-CoA. Lauroyl-CoA + FAD <=> 2-trans-Dodecenoyl-CoA + FADH2 (R03857, EC 1.3.3.6, 1.3.8.7, 1.3.8.8). Catalysed by acyl-CoA oxidase: DMB37_04660, DMB37_29020, DMB37_39470; acyl-CoA dehydrogenase: DMB37_02900, DMB37_09015, DMB37_09300, DMB37_12260, DMB37_12960, DMB37_18530, DMB37_18715, DMB37_21115, DMB37_23435, DMB37_35725, DMB37_38085, DMB37_39575, DMB37_40480; long-chain-acyl-CoA dehydrogenase: DMB37_08710, DMB37_24380.
10. 2-trans-Dodecenoyl-CoA <=> (S)-3-Hydroxydodecanoyl-CoA. (S)-3-Hydroxydodecanoyl-CoA <=> 2-trans-Dodecenoyl-CoA + H2O (R04170, EC 4.2.1.17). Catalysed by enoyl-CoA hydratase: DMB37_08250, DMB37_11080, DMB37_27015; 3-hydroxyacyl-CoA dehydrogenase / enoyl-CoA hydratase / 3-hydroxybutyryl-CoA epimerase: DMB37_22465.
11. (S)-3-Hydroxydodecanoyl-CoA <=> 3-Oxododecanoyl-CoA. (S)-3-Hydroxydodecanoyl-CoA + NAD+ <=> 3-Oxododecanoyl-CoA + NADH + H+ (R04741, EC 1.1.1.35). Catalysed by 3-hydroxyacyl-CoA dehydrogenase / enoyl-CoA hydratase / 3-hydroxybutyryl-CoA epimerase: DMB37_22465.
12. 3-Oxododecanoyl-CoA <=> Decanoyl-CoA + Acetyl-CoA. Decanoyl-CoA + Acetyl-CoA <=> CoA + 3-Oxododecanoyl-CoA (R04742, EC 2.3.1.16). Catalysed by acetyl-CoA acyltransferase: DMB37_23700, DMB37_23765, DMB37_11495, DMB37_13720, DMB37_20165, DMB37_24360, DMB37_26235.
13. Decanoyl-CoA => trans-Dec-2-enoyl-CoA. Decanoyl-CoA + FAD <=> trans-Dec-2-enoyl-CoA + FADH2 (R04754, EC 1.3.3.6, 1.3.8.7, 1.3.8.8). Catalysed by acyl-CoA oxidase: DMB37_04660, DMB37_29020, DMB37_39470; acyl-CoA dehydrogenase: DMB37_02900, DMB37_09015, DMB37_09300, DMB37_12260, DMB37_12960, DMB37_18530, DMB37_18715, DMB37_21115, DMB37_23435, DMB37_35725, DMB37_38085, DMB37_39575, DMB37_40480; long-chain-acyl-CoA dehydrogenase: DMB37_08710, DMB37_24380.
14. trans-Dec-2-enoyl-CoA <=> (S)-Hydroxydecanoyl-CoA. (S)-Hydroxydecanoyl-CoA <=> trans-Dec-2-enoyl-CoA + H2O (R04744, EC 4.2.1.17). Catalysed by enoyl-CoA hydratase: DMB37_08250, DMB37_11080, DMB37_27015; 3-hydroxyacyl-CoA dehydrogenase / enoyl-CoA hydratase / 3-hydroxybutyryl-CoA epimerase: DMB37_22465.
15. (S)-Hydroxydecanoyl-CoA <=> 3-Oxodecanoyl-CoA. Reaction R04743. No gene is listed for this step.
16. 3-Oxodecanoyl-CoA <=> Octanoyl-CoA + Acetyl-CoA. Octanoyl-CoA + Acetyl-CoA <=> CoA + 3-Oxodecanoyl-CoA (R03778, EC 2.3.1.16). Catalysed by acetyl-CoA acyltransferase: DMB37_23700, DMB37_23765, DMB37_11495, DMB37_13720, DMB37_20165, DMB37_24360, DMB37_26235.
17. Octanoyl-CoA => trans-Oct-2-enoyl-CoA. Octanoyl-CoA + FAD <=> trans-Oct-2-enoyl-CoA + FADH2 (R03777, EC 1.3.3.6, 1.3.8.7, 1.3.8.8). Catalysed by acyl-CoA oxidase: DMB37_04660, DMB37_29020, DMB37_39470; acyl-CoA dehydrogenase: DMB37_02900, DMB37_09015, DMB37_09300, DMB37_12260, DMB37_12960, DMB37_18530, DMB37_18715, DMB37_21115, DMB37_23435, DMB37_35725, DMB37_38085, DMB37_39575, DMB37_40480; long-chain-acyl-CoA dehydrogenase: DMB37_08710, DMB37_24380.
18. trans-Oct-2-enoyl-CoA <=> (S)-3-Hydroxyoctanoyl-CoA. (S)-3-Hydroxyoctanoyl-CoA <=> trans-Oct-2-enoyl-CoA + H2O (R04746, EC 4.2.1.17). Catalysed by enoyl-CoA hydratase: DMB37_08250, DMB37_11080, DMB37_27015; 3-hydroxyacyl-CoA dehydrogenase / enoyl-CoA hydratase / 3-hydroxybutyryl-CoA epimerase: DMB37_22465.
19. (S)-3-Hydroxyoctanoyl-CoA <=> 3-Oxooctanoyl-CoA. (S)-3-Hydroxyoctanoyl-CoA + NAD+ <=> 3-Oxooctanoyl-CoA + NADH + H+ (R04745, EC 1.1.1.35). Catalysed by 3-hydroxyacyl-CoA dehydrogenase / enoyl-CoA hydratase / 3-hydroxybutyryl-CoA epimerase: DMB37_22465.
20. 3-Oxooctanoyl-CoA <=> Hexanoyl-CoA + Acetyl-CoA. Hexanoyl-CoA + Acetyl-CoA <=> CoA + 3-Oxooctanoyl-CoA (R04747, EC 2.3.1.16). Catalysed by acetyl-CoA acyltransferase: DMB37_23700, DMB37_23765, DMB37_11495, DMB37_13720, DMB37_20165, DMB37_24360, DMB37_26235.
21. Hexanoyl-CoA => trans-Hex-2-enoyl-CoA. Hexanoyl-CoA + FAD <=> trans-Hex-2-enoyl-CoA + FADH2 (R04751, EC 1.3.3.6, 1.3.8.7, 1.3.8.8). Catalysed by acyl-CoA oxidase: DMB37_04660, DMB37_29020, DMB37_39470; acyl-CoA dehydrogenase: DMB37_02900, DMB37_09015, DMB37_09300, DMB37_12260, DMB37_12960, DMB37_18530, DMB37_18715, DMB37_21115, DMB37_23435, DMB37_35725, DMB37_38085, DMB37_39575, DMB37_40480; long-chain-acyl-CoA dehydrogenase: DMB37_08710, DMB37_24380.
22. trans-Hex-2-enoyl-CoA <=> (S)-Hydroxyhexanoyl-CoA. (S)-Hydroxyhexanoyl-CoA <=> trans-Hex-2-enoyl-CoA + H2O (R04749, EC 4.2.1.17). Catalysed by enoyl-CoA hydratase: DMB37_08250, DMB37_11080, DMB37_27015; 3-hydroxyacyl-CoA dehydrogenase / enoyl-CoA hydratase / 3-hydroxybutyryl-CoA epimerase: DMB37_22465.
23. (S)-Hydroxyhexanoyl-CoA <=> 3-Oxohexanoyl-CoA. (S)-Hydroxyhexanoyl-CoA + NAD+ <=> 3-Oxohexanoyl-CoA + NADH + H+ (R04748, EC 1.1.1.35). Catalysed by 3-hydroxyacyl-CoA dehydrogenase / enoyl-CoA hydratase / 3-hydroxybutyryl-CoA epimerase: DMB37_22465.
24. 3-Oxohexanoyl-CoA <=> Butanoyl-CoA + Acetyl-CoA. Acetyl-CoA + Butanoyl-CoA <=> CoA + 3-Oxohexanoyl-CoA (R01177, EC 2.3.1.16, 2.3.1.9). Catalysed by acetyl-CoA C-acetyltransferase: DMB37_15160, DMB37_19375, DMB37_19635, DMB37_20630, DMB37_22460, DMB37_23700, DMB37_23765, DMB37_23785, DMB37_27275, DMB37_34355, DMB37_34365, DMB37_34680; acetyl-CoA acyltransferase: DMB37_23700, DMB37_23765, DMB37_11495, DMB37_13720, DMB37_20165, DMB37_24360, DMB37_26235.
25. Butanoyl-CoA <=> Crotonoyl-CoA. Butanoyl-CoA + FAD <=> FADH2 + Crotonoyl-CoA (R01175, EC 1.3.3.6, 1.3.8.7). Catalysed by acyl-CoA oxidase: DMB37_04660, DMB37_29020, DMB37_39470; acyl-CoA dehydrogenase: DMB37_02900, DMB37_09015, DMB37_09300, DMB37_12260, DMB37_12960, DMB37_18530, DMB37_18715, DMB37_21115, DMB37_23435, DMB37_35725, DMB37_38085, DMB37_39575, DMB37_40480.
26. Crotonoyl-CoA <=> (S)-3-Hydroxybutanoyl-CoA. (S)-3-Hydroxybutanoyl-CoA <=> Crotonoyl-CoA + H2O (R03026, EC 4.2.1.17). Catalysed by enoyl-CoA hydratase: DMB37_08250, DMB37_11080, DMB37_27015; 3-hydroxyacyl-CoA dehydrogenase / enoyl-CoA hydratase / 3-hydroxybutyryl-CoA epimerase: DMB37_22465.
27. (S)-3-Hydroxybutanoyl-CoA <=> Acetoacetyl-CoA. (S)-3-Hydroxybutanoyl-CoA + NAD+ <=> Acetoacetyl-CoA + NADH + H+ (R01975, EC 1.1.1.35). Catalysed by 3-hydroxyacyl-CoA dehydrogenase / enoyl-CoA hydratase / 3-hydroxybutyryl-CoA epimerase: DMB37_22465.
28. Acetoacetyl-CoA <=> Acetyl-CoA. 2 Acetyl-CoA <=> CoA + Acetoacetyl-CoA (R00238, EC 2.3.1.16, 2.3.1.9). Catalysed by acetyl-CoA C-acetyltransferase: DMB37_15160, DMB37_19375, DMB37_19635, DMB37_20630, DMB37_22460, DMB37_23700, DMB37_23765, DMB37_23785, DMB37_27275, DMB37_34355, DMB37_34365, DMB37_34680; acetyl-CoA acyltransferase: DMB37_23700, DMB37_23765, DMB37_11495, DMB37_13720, DMB37_20165, DMB37_24360, DMB37_26235.

## Reaction sequence 3
1. Acetyl-CoA => Malonyl-CoA. ATP + Acetyl-CoA + HCO3- <=> ADP + Orthophosphate + Malonyl-CoA (R00742, EC 6.4.1.2). Catalysed by acetyl-CoA carboxylase, biotin carboxylase subunit: DMB37_03510, DMB37_38030; acetyl-CoA carboxylase biotin carboxyl carrier protein: DMB37_03545, DMB37_13615, DMB37_38025; acetyl-CoA/propionyl-CoA/long-chain acyl-CoA carboxylase, biotin carboxylase, biotin carboxyl carrier protein: DMB37_26695; acetyl-CoA/propionyl-CoA carboxylase carboxyl transferase subunit: DMB37_31470.
2. Malonyl-CoA => Malonyl-[acyl-carrier protein]. Malonyl-CoA + Acyl-carrier protein <=> CoA + Malonyl-[acyl-carrier protein] (R01626, EC 2.3.1.39, 2.3.1.-). Catalysed by [acyl-carrier-protein] S-malonyltransferase: DMB37_02525, DMB37_31455; fatty acid synthase, bacteria type: DMB37_28650.
3. From the substrate of step 1: Acetyl-CoA => Acetyl-[acyl-carrier protein]. Acetyl-CoA + Acyl-carrier protein <=> CoA + Acetyl-[acyl-carrier protein] (R01624, EC 2.3.1.-). Catalysed by fatty acid synthase, bacteria type: DMB37_28650.
4. Acetyl-[acyl-carrier protein] + Malonyl-[acyl-carrier protein] => Acetoacetyl-[acp]. Reaction R04355 (DMB37_02565, DMB37_02570, DMB37_02580, DMB37_02605, DMB37_33215, DMB37_28650), as in step 1 of reaction sequence 1.
* Alternative to steps 3-4: Acetyl-CoA + Malonyl-[acyl-carrier protein] => Acetoacetyl-[acp]. Acetyl-CoA + Malonyl-[acyl-carrier protein] <=> Acetoacetyl-[acp] + CoA + CO2 (R10707, EC 2.3.1.180). Catalysed by 3-oxoacyl-[acyl-carrier-protein] synthase III: DMB37_02000, DMB37_03560, DMB37_06250, DMB37_20010, DMB37_35415, DMB37_35630, DMB37_35635.

## Further reactions
* (6Z,9Z,12Z,15Z,18Z,21Z)-Tetracosahexaenoyl-CoA => (2E,6Z,9Z,12Z,15Z,18Z,21Z)-Tetracosaheptaenoyl-CoA. (6Z,9Z,12Z,15Z,18Z,21Z)-Tetracosahexaenoyl-CoA + Oxygen <=> (2E,6Z,9Z,12Z,15Z,18Z,21Z)-Tetracosaheptaenoyl-CoA + Hydrogen peroxide (R07934, EC 1.3.3.6). Catalysed by acyl-CoA oxidase: DMB37_04660, DMB37_29020, DMB37_39470.
* (6Z,9Z,12Z,15Z,18Z)-Tetracosapentaenoyl-CoA => (2E,6Z,9Z,12Z,15Z,18Z)-Tetracosahexaenoyl-CoA. (6Z,9Z,12Z,15Z,18Z)-Tetracosapentaenoyl-CoA + Oxygen <=> (2E,6Z,9Z,12Z,15Z,18Z)-Tetracosahexaenoyl-CoA + Hydrogen peroxide (R07950, EC 1.3.3.6). Catalysed by acyl-CoA oxidase: DMB37_04660, DMB37_29020, DMB37_39470.
* Hexadecanoic acid => Palmitoyl-CoA. ATP + Hexadecanoic acid + CoA <=> AMP + Palmitoyl-CoA + Diphosphate (R01280, EC 6.2.1.3). Catalysed by long-chain-fatty-acid---CoA ligase: DMB37_12240, DMB37_12315, DMB37_13105, DMB37_14280, DMB37_23805, DMB37_37990, DMB37_38260.
* Hexadecanoyl-[acp] => 3-Oxostearoyl-[acp]. Hexadecanoyl-[acp] + Malonyl-[acyl-carrier protein] <=> 3-Oxostearoyl-[acp] + Acyl-carrier protein + CO2 (R07762, EC 2.3.1.179, 2.3.1.-). Catalysed by 3-oxoacyl-[acyl-carrier-protein] synthase II: DMB37_02565, DMB37_02570, DMB37_02580, DMB37_02605, DMB37_33215; fatty acid synthase, bacteria type: DMB37_28650.
* 3-Oxostearoyl-[acp] => (3R)-3-Hydroxyoctadecanoyl-[acyl-carrier protein]. 3-Oxostearoyl-[acp] + NADPH + H+ <=> (3R)-3-Hydroxyoctadecanoyl-[acyl-carrier protein] + NADP+ (R07763, EC 1.1.1.100, 2.3.1.-). Catalysed by 3-oxoacyl-[acyl-carrier protein] reductase: DMB37_00840, DMB37_00845, DMB37_01240, DMB37_02400, DMB37_02630, DMB37_04745, DMB37_05245, DMB37_08425, DMB37_09005, DMB37_16020, DMB37_19640, DMB37_22805, DMB37_27995, DMB37_34290, DMB37_34450; fatty acid synthase, bacteria type: DMB37_28650.
* (3R)-3-Hydroxyoctadecanoyl-[acyl-carrier protein] => (2E)-Octadecenoyl-[acp]. (3R)-3-Hydroxyoctadecanoyl-[acyl-carrier protein] <=> (2E)-Octadecenoyl-[acp] + H2O (R07764, EC 2.3.1.-). Catalysed by 3-hydroxyacyl-[acyl-carrier-protein] dehydratase: DMB37_02575, DMB37_02600; fatty acid synthase, bacteria type: DMB37_28650.
* (2E)-Octadecenoyl-[acp] => Octadecanoyl-[acyl-carrier protein]. (2E)-Octadecenoyl-[acp] + NADH + H+ <=> Octadecanoyl-[acyl-carrier protein] + NAD+ (R07765, EC 2.3.1.-). Catalysed by fatty acid synthase, bacteria type: DMB37_28650.
* Links Octadecanoyl-[acyl-carrier protein] and Oleoyl-[acyl-carrier protein]. Octadecanoyl-[acyl-carrier protein] + 2 Reduced ferredoxin + Oxygen + 2 H+ <=> Oleoyl-[acyl-carrier protein] + 2 Oxidized ferredoxin + 2 H2O (R03370, EC 1.14.19.2). Catalysed by acyl-[acyl-carrier protein] desaturase: DMB37_00165, DMB37_03400, DMB37_14900, DMB37_26735, DMB37_37815, DMB37_38035.
* Hexadecanoyl-[acp] => Palmitoyl-CoA. Hexadecanoyl-[acp] + CoA <=> Palmitoyl-CoA + Acyl-carrier protein (R10700, EC 2.3.1.-). Catalysed by fatty acid synthase, bacteria type: DMB37_28650.
* Links Stearoyl-CoA and Oleoyl-CoA. Stearoyl-CoA + NADPH + H+ + Oxygen <=> Oleoyl-CoA + NADP+ + 2 H2O (R12048, EC 1.14.19.-). Catalysed by NADPH-dependent stearoyl-CoA 9-desaturase: DMB37_11655, DMB37_13695, DMB37_13705, DMB37_27980, DMB37_28860; stearoyl-CoA 9-desaturase NADPH oxidoreductase: DMB37_13690, DMB37_28855.

This pathway is Fatty acid metabolism - Nocardia sp. CS682.
KEGG pathway noz01212
Class: Pathway map

## Modules complete in this genome
* beta-Oxidation, acyl-CoA synthesis (M00086)
* Fatty acid biosynthesis, initiation (M00082)
* Fatty acid biosynthesis, elongation (M00083)
* beta-Oxidation (M00087)
